One subsystem of 762967.3 (emmamglass/ProbioticsAndWomensHealth), a genome-scale metabolic model of Sutterella parvirubra YIT 11816: 4 reactions and 4 genes.
The model file names no subsystems; reactions are grouped by the subsystem or pathway that their identifiers have in BiGG, VMH, KEGG or MetaCyc, so a group may be only a fragment of its pathway.
Identifiers like sthr:BXT84_12400 are KEGG genes, often of other species, which seem to stand in for this genome's matching genes.

1. cis-2-Methyl-5-isopropylhexa-2,5-dienoyl-CoA hydro-lyase, EC 4.2.1.17
   cis-2-Methyl-5-isopropylhexa-2,5-dienoyl-CoA + H2O ⇌ 3-Hydroxy-2,6-dimethyl-5-methylene-heptanoyl-CoA  (cytosol)
   Genes: sthr:BXT84_12400

2. trans-2-Methyl-5-isopropylhexa-2,5-dienoyl-CoA hydro-lyase, EC 4.2.1.17
   trans-2-Methyl-5-isopropylhexa-2,5-dienoyl-CoA + H2O ⇌ 3-Hydroxy-2,6-dimethyl-5-methylene-heptanoyl-CoA  (cytosol)
   Genes: sthr:BXT84_12400

3. Perillyl-alcohol:NAD+ oxidoreductase, EC 1.1.1.144
   Perillyl alcohol + NAD ⇌ Perillaldehyde + NADH + H+  (cytosol)
   Genes: ag:AAC25032

4. Aldehyde:NAD+ oxidoreductase, EC 1.2.1.3
   H2O + NAD + Perillaldehyde ⇌ Perillic acid + NADH + 2 H+  (cytosol)
   Genes: sutk:FG381_04580 or sutt:SUTMEG_12740

Subsystem: Limonene and pinene degradation